One subsystem of SRR9206100.asm1 (Gibbons-Lab/2021_microbiome_course_data), a genome-scale metabolic model of an organism or community that the file does not name: 6 reactions and 6 genes.
The model file names no subsystems; reactions are grouped by the subsystem or pathway that their identifiers have in BiGG, VMH, KEGG or MetaCyc, so a group may be only a fragment of its pathway.

1. Dihydrodipicolinate reductase (NADH) reversible, EC 1.3.1.26
   2,3-Dihydrodipicolinate + H+ + NADH → NAD+ + 2,3,4,5-Tetrahydrodipicolinate  (cytosol)
   Genes: k141_66_6

2. L-2,3,4,5-tetrahydrodipicolinate N2-acetyltransferase, EC 2.3.1.-, 2.3.1.89
   Acetyl-CoA + H2O + 2,3,4,5-Tetrahydrodipicolinate ⇌ CoA + N-Acetyl-L-2-amino-6-oxopimelate  (cytosol)
   Genes: k141_135_80 or k141_59_156

3. E N-acetyl-L,L-diaminopimelate aminotransferase, EC 2.6.1.-
   L-Glutamate + N-Acetyl-L-2-amino-6-oxopimelate ⇌ 2-Oxoglutarate + N6-Acetyl-LL-2,6-diaminoheptanedioate  (cytosol)
   Genes: k141_16_65

4. AACT
   Acetyl-CoA + 2-Oxoglutarate + H2O + 2 H+ ⇌ CoA + 2 Hydroxybutane 1 2 4 tricarboxylate C7H7O7  (cytosol)
   Genes: k141_65_18

5. N-acetyl-L,L-diaminopimelate deacetylase, EC 3.5.1.47
   H2O + N6-Acetyl-LL-2,6-diaminoheptanedioate ⇌ LL-2,6-Diaminoheptanedioate + Acetate  (cytosol)
   Genes: k141_19_12

6. HICITD
   Homoisocitrate C7H7O7 + NAD+ ⇌ 2 Oxoadipate + CO2 + 3 H+ + NADH  (cytosol)
   Genes: k141_65_18

Subsystem: Lysine biosynthesis